e_coli_core (jccvila/Estrelaetal2021_FunctionalAttractors): Pentose phosphate pathway
Organism: Escherichia coli str. K-12 substr. MG1655
14 reactions and 11 genes.
The model file names no subsystems; reactions are grouped by the subsystem or pathway that their identifiers have in BiGG, VMH, KEGG or MetaCyc, so a group may be only a fragment of its pathway.

1. 6-phosphogluconolactonase (PGL), EC 3.1.1.31
   6-phospho-D-glucono-1,5-lactone + H2O + 0.000945176 CAFBA cost fake metabolite → 6-Phospho-D-gluconate + H+  (cytosol)
   Genes: pgl [b0767]
   Rhea 12559, 12556; KEGG R02035; MetaNetX MNXR102539

2. Phosphogluconate dehydrogenase (GND), EC 1.1.1.44, 1.1.1.351
   6-Phospho-D-gluconate + NADP+ + 0.000945176 CAFBA cost fake metabolite → CO2 + NADPH + D-Ribulose 5-phosphate  (cytosol)
   Genes: gnd [b2029]
   Rhea 10116, 10117; KEGG R01528; MetaNetX MNXR100389

3. Ribulose 5-phosphate 3-epimerase (RPE), EC 5.1.3.1
   D-Ribulose 5-phosphate + 0.000945176 CAFBA cost fake metabolite → D-Xylulose 5-phosphate  (cytosol)
   Genes: rpe [b3386] or sgcE [b4301]
   Rhea 13677, 13680; KEGG R01529; MetaNetX MNXR104083

4. Transketolase (TKT1), EC 2.2.1.1
   Alpha-D-Ribose 5-phosphate + D-Xylulose 5-phosphate + 0.000945176 CAFBA cost fake metabolite → Glyceraldehyde 3-phosphate + Sedoheptulose 7-phosphate  (cytosol)
   Genes: tktA [b2935] or tktB [b2465]
   MetaNetX MNXR104868

5. Transaldolase (TALA), EC 2.2.1.2
   Glyceraldehyde 3-phosphate + Sedoheptulose 7-phosphate + 0.000945176 CAFBA cost fake metabolite → D-Erythrose 4-phosphate + D-Fructose 6-phosphate  (cytosol)
   Genes: talA [b2464] or talB [b0008]
   Rhea 17056, 17055; KEGG R01827; MetaNetX MNXR104715

6. Transketolase (TKT2), EC 2.2.1.1
   D-Erythrose 4-phosphate + D-Xylulose 5-phosphate + 0.000945176 CAFBA cost fake metabolite → D-Fructose 6-phosphate + Glyceraldehyde 3-phosphate  (cytosol)
   Genes: tktA [b2935] or tktB [b2465]
   Rhea 27627, 27628; KEGG R01830; MetaNetX MNXR104869

7. Transaldolase (TALA_rev), EC 2.2.1.2
   D-Erythrose 4-phosphate + D-Fructose 6-phosphate + 0.000945176 CAFBA cost fake metabolite → Glyceraldehyde 3-phosphate + Sedoheptulose 7-phosphate  (cytosol)
   Genes: talA [b2464] or talB [b0008]
   Rhea 17056, 17055; KEGG R01827; MetaNetX MNXR104715

8. Transketolase (TKT1_rev), EC 2.2.1.1
   Glyceraldehyde 3-phosphate + Sedoheptulose 7-phosphate + 0.000945176 CAFBA cost fake metabolite → Alpha-D-Ribose 5-phosphate + D-Xylulose 5-phosphate  (cytosol)
   Genes: tktA [b2935] or tktB [b2465]
   MetaNetX MNXR104868

9. Ribose-5-phosphate isomerase (RPI), EC 5.3.1.6
   Alpha-D-Ribose 5-phosphate + 0.000945176 CAFBA cost fake metabolite → D-Ribulose 5-phosphate  (cytosol)
   Genes: rpiA [b2914] or rpiB [b4090]
   MetaNetX MNXR104084

10. Ribose-5-phosphate isomerase (RPI_rev), EC 5.3.1.6
   D-Ribulose 5-phosphate + 0.000945176 CAFBA cost fake metabolite → Alpha-D-Ribose 5-phosphate  (cytosol)
   Genes: rpiA [b2914] or rpiB [b4090]
   MetaNetX MNXR104084

11. Ribulose 5-phosphate 3-epimerase (RPE_rev), EC 5.1.3.1
   D-Xylulose 5-phosphate + 0.000945176 CAFBA cost fake metabolite → D-Ribulose 5-phosphate  (cytosol)
   Genes: rpe [b3386] or sgcE [b4301]
   Rhea 13677, 13680; KEGG R01529; MetaNetX MNXR104083

12. Transketolase (TKT2_rev), EC 2.2.1.1
   D-Fructose 6-phosphate + Glyceraldehyde 3-phosphate + 0.000945176 CAFBA cost fake metabolite → D-Erythrose 4-phosphate + D-Xylulose 5-phosphate  (cytosol)
   Genes: tktA [b2935] or tktB [b2465]
   Rhea 27627, 27628; KEGG R01830; MetaNetX MNXR104869

13. Glucose 6-phosphate dehydrogenase (G6PDH2r), EC 1.1.1.363, 1.1.1.49
   D-Glucose 6-phosphate + NADP+ + 0.000945176 CAFBA cost fake metabolite → 6-phospho-D-glucono-1,5-lactone + H+ + NADPH  (cytosol)
   Genes: zwf [b1852]
   Rhea 15842, 15843; KEGG R00835; MetaNetX MNXR99907

14. Glucose 6-phosphate dehydrogenase (G6PDH2r_rev), EC 1.1.1.363, 1.1.1.49
   6-phospho-D-glucono-1,5-lactone + H+ + NADPH + 0.000945176 CAFBA cost fake metabolite → D-Glucose 6-phosphate + NADP+  (cytosol)
   Genes: zwf [b1852]
   Rhea 15842, 15843; KEGG R00835; MetaNetX MNXR99907